bin_013 (David-Lee86/min-com-choc): Reactions with no subsystem (part 4 of 5)
Organism: an organism or community that the file does not name
908 reactions and 776 genes.

reaction | equation | compartment | EC | gene rule | PMID
p-aminobenzoate:hexaprenyldiphosphate heaxaprenyltransferase | all-trans-hexaprenyl diphosphate + 4-aminobenzoate ⇌ 3-all trans-hexaprenyl-4-aminobenzoate + diphosphate | cytosol | - | bin_013_contig32_101436_102206_- | -
RXN-20914 | a 1-palmitoyl-2-acyl-phosphatidylethanolamine + lipid A-core oligosaccharide (E. coli K-12 core type) → a hepta-acylated core oligosaccharide lipid A (E. coli K-12 type) + a 1-lysophosphatidylethanolamine | cytosol | - | bin_013_contig21_17540_18295_+ | -
RXN-19311 | a 1-lysophosphatidylethanolamine + H2O → a carboxylate + sn-glycero-3-phosphoethanolamine + H+ | cytosol | - | (bin_013_contig19_22571_23128_-) or (bin_013_contig19_23244_23564_-) | -
glycerophosphorylethanolamine phosphodiesterase | sn-glycero-3-phosphoethanolamine + H2O → sn-glycerol 3-phosphate + ethanolamine + H+ | cytosol | - | bin_013_contig47_58938_59567_- | -
ABC-type peptide transporter | a protein [cytosol] + H2O [cytosol] + ATP [cytosol] → a protein [extracellular] + phosphate [cytosol] + ADP [cytosol] + H+ [cytosol] | several | - | bin_013_contig13_12965_15670_- | -
7-methylguanine transfer ribonucleate methylase | S-adenosyl-L-methionine + a guanine46 in tRNA → an N7-methylguanine46 in tRNA + S-adenosyl-L-homocysteine | cytosol | - | bin_013_contig44_4416_5135_+ | -
fatty-acid-CoA thioesterase (dodecanoate) | lauroyl-CoA + H2O → H+ + laurate + coenzyme A | cytosol | - | - | -
RXN2DNV-3 | lipid A disaccharide (H. pylori) + ATP → lipid IVA (H. pylori) + ADP + H+ | cytosol | - | bin_013_contig62_117132_118115_+ | -
rxn05122 | α-D-galacturonosyl-(1→4)-α-D-galacturonate + H2O → 2 D-galactopyranuronate | cytosol | - | bin_013_contig58_127178_128533_+ | -
RXN-14753 | D-galactopyranuronate ⇌ aldehydo-D-galacturonate | cytosol | - | - | -
RXN2B4Q-53 | dephospho-lipid IVA (Brucella) + ATP → lipid IVA (Brucella) + ADP + H+ | cytosol | - | bin_013_contig62_117132_118115_+ | -
16S rRNA (guanine966-N2)-methyltransferase | S-adenosyl-L-methionine + a guanine966 in 16S rRNA → S-adenosyl-L-homocysteine + an N2-methylguanine966 in 16S rRNA + H+ | cytosol | - | (bin_013_contig31_4605_5204_+) or (bin_013_contig47_69137_69598_+) | -
Palmitoyl-CoA hydrolase | palmitoyl-CoA + H2O → H+ + palmitate + coenzyme A | cytosol | - | - | -
acyl-coa thiolase (c18:1(c9)) | oleoyl-CoA + H2O → H+ + oleate + coenzyme A | cytosol | - | - | -
RXN-20784 | lipid A disaccharide (P. putida) + ATP → lipid IVA (P. putida) + ADP + H+ | cytosol | - | bin_013_contig62_117132_118115_+ | -
Nicotinamide amidohydrolase | nicotinamide + H2O → ammonium + nicotinate | cytosol | - | bin_013_contig44_40295_40951_+ | -
Nicotinate D-ribonucleotide:pyrophosphate phosphoribosyltransferase | nicotinate + 5-phospho-α-D-ribose 1-diphosphate + ATP + H2O → β-nicotinate D-ribonucleotide + diphosphate + ADP + phosphate | cytosol | - | bin_013_contig62_137371_138618_- | -
RXN-22238 | lipid A disaccharide (P. gingivalis) + ATP → lipid IVA (P. gingivalis) + ADP + H+ | cytosol | - | bin_013_contig62_117132_118115_+ | -
Orthophosphate-ABC transport | ATP [cytosol] + phosphate [extracellular] + H2O [cytosol] → ADP [cytosol] + 2 phosphate [cytosol] + H+ [cytosol] | several | - | bin_013_contig20_23354_24133_+ | -
phospho-N-acetylmuramoyl-pentapeptide-transferase | UDP-N-acetyl-α-D-muramoyl-L-alanyl-γ-D-glutamyl-meso-2,6-diaminopimeloyl-D-alanyl-D-alanine + trans,octacis-decaprenyl phosphate → Mur2Ac(oyl-L-Ala-γ-D-Glu-DAP-D-Ala-D-Ala)-PP-Dec + UMP | cytosol | - | bin_013_contig19_56660_57760_- | -
RXN-22326 | arsenate [extracellular] + ATP [cytosol] + H2O [cytosol] → arsenate [cytosol] + ADP [cytosol] + phosphate [cytosol] + H+ [cytosol] | several | - | bin_013_contig20_23354_24133_+ | -
D-gluconate:NADP+ oxidoreductase | D-gluconate + NADP+ ⇌ 2-keto-D-gluconate + NADPH + H+ | cytosol | - | (bin_013_contig31_25334_25843_+) or (bin_013_contig31_26008_26286_+) | -
D-Gluconate:(acceptor) 2-oxidoreductase | D-gluconate + FAD + H+ ⇌ 2-keto-D-gluconate + FADH2 | cytosol | - | (bin_013_contig32_22534_24318_-) or (bin_013_contig32_24419_25057_-) | -
RXN0-7005 | (S)-1-pyrroline-5-carboxylate + 2 e- + 3 H+ → L-proline | cytosol | - | - | -
D-aminoacylase | an N-acylated-D-amino acid + H2O → a D-amino acid + a carboxylate | cytosol | - | bin_013_contig3_10485_11948_+ | -
nucleoside-triphosphatase | a nucleoside triphosphate + 2 H2O → a nucleoside 5'-monophosphate + 2 phosphate + 2 H+ | cytosol | - | (bin_013_contig29_31604_32062_-) or (bin_013_contig53_1990_2448_-) | -
nucleoside monophosphate kinase | a nucleoside 5'-monophosphate + ATP → a nucleoside diphosphate + ADP | cytosol | - | (bin_013_contig62_110024_110398_+) or (bin_013_contig20_15609_16232_-) or (bin_013_contig25_44088_44435_+) or (bin_013_contig29_2400_2681_+) or (bin_013_contig25_43673_44038_+) or (bin_013_contig62_110416_110706_+) | -
nucleoside-diphosphatase | a nucleoside diphosphate + H2O → a nucleoside 5'-monophosphate + phosphate + H+ | cytosol | - | (bin_013_contig29_31604_32062_-) or (bin_013_contig53_1990_2448_-) or (bin_013_contig13_12420_12815_-) | -
RXN-16009 | a nucleoside 3',5'-bisphosphate + H2O ⇌ a nucleoside 5'-monophosphate + phosphate | cytosol | - | bin_013_contig36_203192_204172_- | -
tRNA nucleotidyltransferase | a ribonucleic acid + phosphate ⇌ a ribonucleic acid + a nucleoside diphosphate | cytosol | - | (bin_013_contig60_4680_5396_-) or (bin_013_contig60_11351_12085_+) | -
DNA-DIRECTED-RNA-POLYMERASE-RXN | a nucleoside triphosphate + a ribonucleic acid → diphosphate + a ribonucleic acid | cytosol | - | (bin_013_contig66_3_764_+) or (bin_013_contig43_59136_59318_+) or (bin_013_contig20_15279_15554_-) or (bin_013_contig43_58787_59128_+) or (bin_013_contig66_2814_6143_+) or (bin_013_contig66_1878_2117_+) or (bin_013_contig43_58333_58743_+) or (bin_013_contig66_841_1239_+) or (bin_013_contig66_2225_2749_+) or (bin_013_contig66_1320_1841_+) | -
ATP:polynucleotide adenylyltransferase | ATP + a ribonucleic acid → diphosphate + a ribonucleic acid | cytosol | - | (bin_013_contig25_19258_20613_-) or (bin_013_contig43_53519_54475_+) or (bin_013_contig43_53259_53510_+) | -
N-acyl-D-glutamate amidohydrolase | an N-acyl-D-glutamate + H2O → a carboxylate + D-glutamate | cytosol | - | bin_013_contig3_10485_11948_+ | -
Puromycin efflux  via ABC system | ATP [cytosol] + a xenobiotic [cytosol] + H2O [cytosol] → ADP [cytosol] + phosphate [cytosol] + a xenobiotic [extracellular] | several | - | (bin_013_contig62_115387_117135_+) or (bin_013_contig12_15863_17611_-) | -
RXN-22383 | ATP [cytosol] + a penicillin [cytosol] + H2O [cytosol] ⇌ ADP [cytosol] + a penicillin [extracellular] + phosphate [cytosol] + H+ [cytosol] | several | - | (bin_013_contig62_115387_117135_+) or (bin_013_contig12_15863_17611_-) | -
RXN-22384 | ATP [cytosol] + a macrolide antibiotic [cytosol] + H2O [cytosol] ⇌ ADP [cytosol] + a macrolide antibiotic [extracellular] + phosphate [cytosol] + H+ [cytosol] | several | - | (bin_013_contig62_115387_117135_+) or (bin_013_contig12_15863_17611_-) | -
1-(5-Phosphoribosyl)-5-amino-4-carboxyimidazole:L-aspartate ligase | ATP + 5-amino-1-(5-phospho-D-ribosyl)imidazole-4-carboxylate + L-aspartate → H+ + ADP + phosphate + 5'-phosphoribosyl-4-(N-succinocarboxamide)-5-aminoimidazole | cytosol | - | (bin_013_contig66_17756_19039_-) or (bin_013_contig75_5893_6624_+) | -
Heme-ABC transport | protoheme [extracellular] + ATP [cytosol] + H2O [cytosol] ⇌ protoheme [cytosol] + phosphate [cytosol] + ADP [cytosol] + H+ [cytosol] | several | - | (bin_013_contig39_15516_15854_+) or (bin_013_contig9_86360_86986_+) | -
heme o biosynthesis | protoheme + (2E,6E)-farnesyl diphosphate + H2O → ferroheme o + diphosphate | cytosol | - | (bin_013_contig5_64682_64987_-) or (bin_013_contig5_64390_64695_-) | -
RXN-20645 | protoheme + geranylgeranyl diphosphate + H2O → ferroheme oP2 + diphosphate | cytosol | - | (bin_013_contig5_64682_64987_-) or (bin_013_contig5_64390_64695_-) | -
L-lysyl-D-alanine carboxypeptidase | N-acetyl-D-glucosaminyl-N-acetylmuramoyl-L-alanyl-D-glutamyl-6-carboxy-L-lysyl-D-alanine + H2O → N-acetyl-D-glucosaminyl-N-acetylmuramoyl-L-alanyl-D-glutamyl-6-carboxy-L-lysine + D-alanine | cytosol | - | (bin_013_contig54_37398_37922_-) or (bin_013_contig70_20235_21170_-) or (bin_013_contig67_19303_19878_-) | -
lipopolysaccharide core heptosyltransferase | ADP-L-glycero-β-D-manno-heptose + glucosyl-(heptosyl)2-Kdo2-lipid A-phosphate → glucosyl-(heptosyl)3-Kdo2-lipid A-phosphate (E. coli) + ADP + H+ | cytosol | - | bin_013_contig34_39676_40749_+ | -
fatty-acid-CoA thioesterase (octadecanoate) | stearoyl-CoA + H2O → H+ + stearate + coenzyme A | cytosol | - | - | -
UDP-glucosyltransferase | UDP-α-D-glucose + a phenol → UDP + an aryl β-D-glucoside + H+ | cytosol | - | bin_013_contig34_40746_41879_+ | -
Maltodextrin glucosidase (maltotriose) | maltotriose + H2O → maltose + D-glucopyranose | cytosol | - | bin_013_contig54_23564_25264_+ | -
alpha-D-Glucoside glucohydrolase | maltose + H2O → 2 D-glucopyranose | cytosol | - | bin_013_contig54_23564_25264_+ | -
vectoral H+ export | 4 H+ [cytosol] → 4 H+ [extracellular] | several | - | - | -
RXN0-5248 | NAD+ + H+ + 2 e- → NADH | cytosol | - | - | -
RXN-14283 | maltoheptaose + H2O → maltohexaose + D-glucopyranose | cytosol | - | bin_013_contig54_23564_25264_+ | -
Maltodextrin glucosidase (maltohexaose) | maltohexaose + H2O → maltopentaose + D-glucopyranose | cytosol | - | bin_013_contig54_23564_25264_+ | -
Maltodextrin glucosidase (maltopentaose) | maltopentaose + H2O → maltotetraose + D-glucopyranose | cytosol | - | bin_013_contig54_23564_25264_+ | -
3.2.1.52-RXN | an N-acetyl-β-D-hexosaminide + H2O → an N-acetyl-β-D-hexosamine + an alcohol | cytosol | - | (bin_013_contig1_26776_28599_-) or (bin_013_contig1_25941_26678_-) or (bin_013_contig29_6980_8023_+) | -
Escherichia coli leader peptidase | a peptide with a leader sequence + H2O → a peptide + a leader sequence | cytosol | - | bin_013_contig16_74650_75621_- | -
alpha-limit dextrinase | isomaltose + H2O → α-D-glucopyranose + D-glucopyranose | cytosol | - | bin_013_contig54_23564_25264_+ | -
alpha-D-Glucose 1-epimerase | α-D-glucopyranose ⇌ β-D-glucopyranose | cytosol | - | (bin_013_contig62_11308_11532_-) or (bin_013_contig62_11595_12338_-) | -
RXN-21432 | N-acetyl-β-D-glucosaminyl-(1 → 4)-N-acetyl-β-D-muramate + H2O → N-acetyl-β-D-glucosamine + N-acetyl-D-muramate | cytosol | - | (bin_013_contig1_26776_28599_-) or (bin_013_contig1_25941_26678_-) or (bin_013_contig29_6980_8023_+) | -
RXN-22612 | a peptidoglycan (L. plantarum) + H2O → a peptidoglycan with N-acetyl-β-D-glucosamine at the reducing end (L. plantarum) + a peptidoglycan with N-acetylmuramoyl-pentadepsipeptide at the non-reducing end (L. plantarum) | cytosol | - | (bin_013_contig1_26776_28599_-) or (bin_013_contig1_25941_26678_-) or (bin_013_contig29_6980_8023_+) | -
RXN-22591 | a peptidoglycan + H2O → a peptidoglycan with N-acetyl-β-D-glucosamine at the reducing end + a peptidoglycan with N-acetylmuramoyl-pentapeptide at the non-reducing end | cytosol | - | (bin_013_contig1_26776_28599_-) or (bin_013_contig1_25941_26678_-) or (bin_013_contig29_6980_8023_+) | -
5-amino-4-imidazolecarboxamide phosphoribosyltransferase | 5-amino-4-imidazolecarboxyamide + 5-phospho-α-D-ribose 1-diphosphate → 5-amino-1-(5-phospho-D-ribosyl)imidazole-4-carboxamide + diphosphate | cytosol | - | bin_013_contig12_44_595_- | -
RXN-21526 | a holo-[hydroxymethylbilane synthase] + porphobilinogen → a holo [hydroxymethylbilane synthase] ES intermediate + ammonium | cytosol | - | - | -
RXN-21527 | a holo [hydroxymethylbilane synthase] ES intermediate + porphobilinogen → a [hydroxymethylbilane synthase] ES2 intermediate + ammonium | cytosol | - | - | -
3-methyladenine DNA glycosylase I | an N3-methyladenine in DNA + H2O → a DNA containing an apurinic/apyrimidinic site + 3-methyladenine | cytosol | - | (bin_013_contig31_22913_23191_+) or (bin_013_contig31_22605_22886_+) | -
O3-Acetyl-L-serine acetate-lyase (adding hydrogen sulfide) | O-acetyl-L-serine + hydrogen selenide → L-selenocysteine + acetate + H+ | cytosol | - | (bin_013_contig75_28023_28907_+) or (bin_013_contig12_19999_21036_+) or (bin_013_contig75_42333_43304_-) | -
Sulfate-ABC transport | ATP [cytosol] + sulfate [extracellular] + H2O [cytosol] → ADP [cytosol] + sulfate [cytosol] + phosphate [cytosol] + H+ [cytosol] | several | - | (bin_013_contig22_56124_57782_-) or (bin_013_contig75_27218_27940_+) | -
Bilirubin:oxygen oxidoreductase | 2 (Z,Z)-bilirubin-IX α + dioxygen → 2 (Z,Z)-biliverdin-IX α + 2 H2O | cytosol | - | bin_013_contig25_12127_13764_+ | -
Thiosulfate-ABC transport | ATP [cytosol] + thiosulfate [extracellular] + H2O [cytosol] → ADP [cytosol] + phosphate [cytosol] + thiosulfate [cytosol] + H+ [cytosol] | several | - | (bin_013_contig22_56124_57782_-) or (bin_013_contig75_27218_27940_+) | -
(S)-lactate:ferricytochrome-c 2-oxidoreductase | (S)-lactate + 2 an oxidized c-type cytochrome → pyruvate + 2 a reduced c-type cytochrome + 2 H+ | cytosol | - | (bin_013_contig5_10393_11544_+) or (bin_013_contig37_44255_45454_-) | -
ATP pyrophosphate-lyase (cyclizing) | ATP → cyclic-AMP + diphosphate | cytosol | - | (bin_013_contig19_36924_38762_-) or (bin_013_contig19_38867_39421_-) | -
Adenosine 3',5'-phosphate 5'-nucleotidohydrolase | cyclic-AMP + H2O → H+ + AMP | cytosol | - | (bin_013_contig28_11839_11991_-) or (bin_013_contig43_38506_39333_-) | -
rxn03012 | H+ + (S)-2,3,4,5-tetrahydrodipicolinate + H2O ⇌ L-α-amino-ε-keto-pimelate | cytosol | - | - | -
acyl-CoA hydrolase | D-firefly luciferyl-CoA + H2O → D-firefly luciferin + coenzyme A + H+ | cytosol | - | (bin_013_contig36_213983_214402_+) or (bin_013_contig12_13028_13552_+) or (bin_013_contig12_13590_13907_+) | -
6.3.5.7-RXN | L-glutamine + an L-glutamyl-[tRNAGln] + ATP + H2O → L-glutamate + an L-glutaminyl-[tRNAGln] + phosphate + ADP + H+ | cytosol | - | (bin_013_contig69_28844_29332_-) or (bin_013_contig69_29473_29685_-) | -
acyl-CoA hydrolase | (+)-7-epi-jasmonoyl-CoA + H2O → H+ + (+)-7-epi-jasmonate + coenzyme A | cytosol | - | (bin_013_contig36_213983_214402_+) or (bin_013_contig12_13028_13552_+) or (bin_013_contig12_13590_13907_+) | -
RXN-745 | (+)-7-epi-jasmonate ⇌ (-)-jasmonate | cytosol | - | - | -
acyl-CoA hydrolase | palmitoleoyl-CoA + H2O → H+ + palmitoleate + coenzyme A | cytosol | - | (bin_013_contig36_213983_214402_+) or (bin_013_contig12_13028_13552_+) or (bin_013_contig12_13590_13907_+) | -
acyl-CoA hydrolase | an acyl-CoA + H2O → coenzyme A + a carboxylate + H+ | cytosol | - | (bin_013_contig36_213983_214402_+) or (bin_013_contig12_13028_13552_+) or (bin_013_contig12_13590_13907_+) | -
Asn-tRNAAsn:L-glutamine amido-ligase (ADP-forming) | L-glutamine + an L-aspartyl-[tRNAAsn] + ATP + H2O → L-glutamate + an L-asparaginyl-[tRNAAsn] + phosphate + ADP + H+ | cytosol | - | (bin_013_contig69_28844_29332_-) or (bin_013_contig69_29473_29685_-) | -
L-asparaginyl-tRNAasn hydrolase | an L-asparaginyl-[tRNAAsn] + H2O → L-asparagine + tRNAAsn + H+ | cytosol | - | bin_013_contig70_86663_87250_- | -
RXN-22497 | 2-amino-2'-deoxy-N6-[(2S)-succino]adenylate → dZMP + fumarate | cytosol | - | bin_013_contig29_28354_29724_- | -
RXN-22498 | ATP + dZMP → ADP + dZDP | cytosol | - | bin_013_contig20_15609_16232_- | -
23S RNA PSI746 synthase | uridine746 in 23S rRNA ⇌ a pseudouridine746 in 23S rRNA | cytosol | - | (bin_013_contig30_452_1015_-) or (bin_013_contig70_15412_16110_+) | -
alanine-phenylalanine-proline arylamidase | a tripeptide + H2O → a proteinogenic amino acid + a dipeptide | cytosol | - | bin_013_contig29_23621_24877_+ | -
MDP | H2O + a dipeptide → 2 a proteinogenic amino acid | cytosol | - | bin_013_contig36_30502_31287_+ | -
RXN-14904 | α-D-ribofuranose ⇌ β-D-ribofuranose | cytosol | - | - | -
ribose pyranase | β-D-ribofuranose ⇌ aldehydo-D-ribose | cytosol | - | - | -
RXN-14883 | aldehydo-D-ribose ⇌ D-ribopyranose | cytosol | - | - | -
ATP phosphohydrolase (polyamine-importing) | a polyamine [extracellular] + H2O [cytosol] + ATP [cytosol] → a polyamine [cytosol] + phosphate [cytosol] + ADP [cytosol] + H+ [cytosol] | several | - | (bin_013_contig29_19583_20080_-) or (bin_013_contig29_20134_20373_-) or (bin_013_contig29_22234_23349_-) or (bin_013_contig29_21384_22250_-) | -
Spermidine-ABC transport | ATP [cytosol] + spermidine [extracellular] + H2O [cytosol] → ADP [cytosol] + phosphate [cytosol] + spermidine [cytosol] + H+ [cytosol] | several | - | (bin_013_contig29_19583_20080_-) or (bin_013_contig29_20134_20373_-) or (bin_013_contig29_22234_23349_-) or (bin_013_contig29_21384_22250_-) | -
BC1960 | a peptidoglycan + H2O → a deacetylated peptidoglycan + acetate | cytosol | - | bin_013_contig69_26921_27871_+ | -
Putrescine-ABC transport | ATP [cytosol] + putrescine [extracellular] + H2O [cytosol] → ADP [cytosol] + phosphate [cytosol] + putrescine [cytosol] + H+ [cytosol] | several | - | (bin_013_contig29_19583_20080_-) or (bin_013_contig29_20134_20373_-) or (bin_013_contig29_22234_23349_-) or (bin_013_contig29_21384_22250_-) | -
RXN-22287 | hydrosulfide ⇌ S2- + H+ | cytosol | - | - | -
RXN-18693 | a thiocarboxylated [SAMP] C-terminal glycine + a uridine34 in tRNA + ATP + H2O → a [SAMP] C-terminal glycine + a 2-thiouridine34 in tRNA + AMP + diphosphate + 2 H+ | cytosol | - | (bin_013_contig53_815_1891_-) or (bin_013_contig29_30426_31505_-) | -
Protein disulfide isomerase | a protein with incorrect disulfide bonds → a protein with correct disulfide bonds | cytosol | - | (bin_013_contig28_9399_10442_+) or (bin_013_contig28_10588_11124_+) or (bin_013_contig75_810_1316_-) or (bin_013_contig44_53519_54223_+) or (bin_013_contig9_91094_91651_+) or (bin_013_contig75_1382_2281_-) | -
S-Adenosyl-L-methionine:uroporphyrin-III C-methyltransferase | 2 S-adenosyl-L-methionine + uroporphyrinogen-III → 2 S-adenosyl-L-homocysteine + precorrin-2 + H+ | cytosol | - | (bin_013_contig27_8472_9599_+) or (bin_013_contig19_41348_42478_+) or (bin_013_contig14_14727_15668_-) or (bin_013_contig37_17472_18305_+) | -
RXN-15137 | L-selenocystathionine → 2-aminoprop-2-enoate + seleno-L-homocysteine | cytosol | - | - | -
Urea-1-carboxylate amidohydrolase | urea-1-carboxylate + H2O + 3 H+ → 2 ammonium + 2 CO2 | cytosol | - | bin_013_contig1_15688_16617_- | -
RXN-19555 | S-(4-hydroxy-2-methylpentan-2-yl)-L-cysteine → 2-aminoprop-2-enoate + 4-methyl-4-sulfanylpentan-2-ol | cytosol | - | - | -
LexA repressor | H2O + repressor LexA → cleaved repressor LexA | cytosol | - | bin_013_contig32_97655_98344_- | -
RXN-20459 | S-adenosyl-L-methionine ⇌ (R)-S-adenosyl-L-methionine | cytosol | - | - | -
proline betaine transport in via ABC system | L-proline betaine [extracellular] + ATP [cytosol] + H2O [cytosol] → L-proline betaine [cytosol] + ADP [cytosol] + phosphate [cytosol] + H+ [cytosol] | several | - | bin_013_contig69_19785_20978_- | -
RXN0-5265 | dioxygen + 4 H+ + 4 e- → 2 H2O | cytosol | - | - | -
23S rRNA pseudouridine2457 synthase | uridine2457 in 23S rRNA → a pseudouridine2457 in 23S rRNA | cytosol | - | (bin_013_contig53_2479_3099_-) or (bin_013_contig29_32096_32731_-) | -
proton transport via diffusion (extracellular to periplasm) | H+ [cytosol] → H+ [extracellular] | several | - | - | -
RXN-20913 | a 1-palmitoyl-2-acyl-phosphatidylserine + lipid A-core oligosaccharide (E. coli K-12 core type) → a hepta-acylated core oligosaccharide lipid A (E. coli K-12 type) + a 1-lysophosphatidylserine | cytosol | - | bin_013_contig21_17540_18295_+ | -
ATP phosphohydrolase (quaternary-amine-importing) | a quaternary ammonium compound [extracellular] + H2O [cytosol] + ATP [cytosol] → a quaternary ammonium compound [cytosol] + phosphate [cytosol] + ADP [cytosol] + H+ [cytosol] | several | - | bin_013_contig69_19785_20978_- | -
1,4-N-acetylmuramidase | a peptidoglycan + H2O → a peptidoglycan with N-acetylmuramoyl-pentapeptide at the reducing end + a peptidoglycan with N-acetyl-β-D-glucosamine at the non-reducing end | cytosol | - | (bin_013_contig16_103918_104433_-) or (bin_013_contig10_3053_3538_-) or (bin_013_contig51_19946_20431_+) | -
RXN-10942 | phytate + H2O → D-myo-inositol (1,2,3,5,6) pentakisphosphate + phosphate | cytosol | - | (bin_013_contig68_60729_61424_-) or (bin_013_contig68_60371_60640_-) | -
ADP-sugar diphosphatase | an ADP-sugar + H2O ⇌ AMP + an α-D-aldose 1-phosphate + 2 H+ | cytosol | - | (bin_013_contig43_39787_40290_-) or (bin_013_contig47_33505_34068_-) | -
ADPribose ribophosphohydrolase | ADP-D-ribose + H2O → AMP + D-ribofuranose 5-phosphate + 2 H+ | cytosol | - | bin_013_contig43_39787_40290_- | -
N-Benzoylglycine amidohydrolase | H2O + hippurate → glycine + benzoate | cytosol | - | (bin_013_contig9_106115_106297_-) or (bin_013_contig9_106297_107283_-) or (bin_013_contig36_68979_70154_+) | -
RXN0-7313 | 2 iron(III)-[N-(2,3-dihydroxybenzoyl)-L-serine] complex + NADPH + 3 H+ → 2 Fe2+ + 2 N-(2,3-dihydroxybenzoyl)-L-serine + NADP+ | cytosol | - | bin_013_contig27_2408_3094_- | -
RXN-15292 | 2 Fe2+ + dioxygen + 4 H2O → 2 [FeO(OH)] monomer + 4 H+ + hydrogen peroxide | cytosol | - | - | -
RXN-15293 | 2 Fe2+ + hydrogen peroxide + 2 H2O → 2 [FeO(OH)] monomer + 4 H+ | cytosol | - | - | -
ferroxidase | 4 Fe2+ + 4 H+ + dioxygen → 4 Fe3+ + 2 H2O | cytosol | - | (bin_013_contig25_12127_13764_+) or (bin_013_contig43_16276_16788_+) or (bin_013_contig19_36359_36727_+) | -
RXN-15294 | 4 Fe2+ + dioxygen + 6 H2O → 4 [FeO(OH)] monomer + 8 H+ | cytosol | - | bin_013_contig43_16276_16788_+ | -
RXN0-6941 | 2 iron(III)-[N-(2,3-dihydroxybenzoyl)-L-serine trimer] complex + NADPH + 11 H+ → 2 Fe2+ + 2 N-(2,3-dihydroxybenzoyl)-L-serine trimer + NADP+ | cytosol | - | bin_013_contig27_2408_3094_- | -
Zinc (Zn+2) ABC transporter | Zn2+ [cytosol] + ATP [cytosol] + H2O [cytosol] → Zn2+ [extracellular] + ADP [cytosol] + phosphate [cytosol] + H+ [cytosol] | several | - | bin_013_contig68_53227_55506_- | -
Fe(II):NADP+ oxidoreductase | 2 a siderophore-bound Fe(III) + NADPH + H+ → 2 Fe2+ + 2 a siderophore + NADP+ | cytosol | - | bin_013_contig27_2408_3094_- | -
3',5'-cyclic-nucleotide phosphodiesterase | a nucleoside cyclic 3',5'-monophosphate + H2O → a nucleoside 5'-monophosphate + H+ | cytosol | - | bin_013_contig43_38506_39333_- | -
RXN3O-9888 | 2 Cu2+ + NADPH → 2 Cu+ + NADP+ + H+ | cytosol | - | bin_013_contig27_2408_3094_- | -
cadmium transport out via ABC system | Cd2+ [cytosol] + ATP [cytosol] + H2O [cytosol] → Cd2+ [extracellular] + ADP [cytosol] + phosphate [cytosol] + H+ [cytosol] | several | - | bin_013_contig68_53227_55506_- | -
RXN-20767 | 2 a siderophore-bound Fe(III) + NADPH → 2 a siderophore-bound Fe(II) + NADP+ + H+ | cytosol | - | - | -
RNA*DNA hybrid ribonucleotidohydrolase | a RNA-DNA hybrid + H2O → DNA + a nucleoside 5'-monophosphate | cytosol | - | (bin_013_contig68_13041_13739_+) or (bin_013_contig7_4523_4783_-) | -
RXN-19312 | a 2-lysophosphatidylethanolamine + H2O → a carboxylate + sn-glycero-3-phosphoethanolamine + H+ | cytosol | - | (bin_013_contig19_22571_23128_-) or (bin_013_contig19_23244_23564_-) | -
RXN-924 | NADP+ + H+ + 2 e- → NADPH | cytosol | - | - | -
RXN-21069 | a lysophospholipid + H2O → a carboxylate + a glycerophosphodiester + H+ | cytosol | - | (bin_013_contig19_22571_23128_-) or (bin_013_contig19_23244_23564_-) | -
N-substituted aminoacyl transfer RNA hydrolase | H2O + an N-modified aminoacyl-[tRNA] → an uncharged tRNA + an N-modified amino acid + H+ | cytosol | - | bin_013_contig70_86663_87250_- | -
2-lysophosphatidylcholine acylhydrolase | a 2-lysophosphatidylcholine + H2O → a carboxylate + sn-glycero-3-phosphocholine + H+ | cytosol | - | (bin_013_contig19_22571_23128_-) or (bin_013_contig19_23244_23564_-) | -
RXN0-7022 | UDP-N-acetyl-α-D-muramate + L-alanyl-γ-D-glutamyl-meso-2,6-diaminopimeloyl-D-alanine + ATP → UDP-N-acetylmuramoyl-L-alanyl-γ-D-glutamyl-meso-2,6-diaminopimeloyl-D-alanine + ADP + phosphate + H+ | cytosol | - | bin_013_contig26_14511_15614_- | -
RXN-16637 | an L-cysteinyl-[tRNACys] + H2O ⇌ L-cysteine + a tRNACys + H+ | cytosol | - | bin_013_contig70_86663_87250_- | -
RXN-22915 | (R)-4'-phosphopantothenoyl-cytidylate + L-cysteine → (R)-4'-phosphopantothenoyl-L-cysteine + CMP + 2 H+ | cytosol | - | - | -
L-cysteine desulfhydrase | L-cysteine + H2O → pyruvate + hydrogen sulfide + ammonium | cytosol | - | (bin_013_contig16_52473_53687_-) or (bin_013_contig43_24975_25694_+) or (bin_013_contig75_28023_28907_+) or (bin_013_contig43_24574_24915_+) or (bin_013_contig75_42333_43304_-) | -
RXN-15035 | 1-(oleoyl)-sn-glycero-3-phosphoethanolamine + H2O → sn-glycero-3-phosphoethanolamine + oleate + H+ | cytosol | - | (bin_013_contig19_22571_23128_-) or (bin_013_contig19_23244_23564_-) | -
dTDP-6-deoxy-beta-L-talose 4-epimerase | dTDP-β-L-pneumose ⇌ dTDP-β-L-rhamnose | cytosol | - | (bin_013_contig36_223773_224255_-) or (bin_013_contig36_223330_223686_-) | -
NADH dehydrogenase (quinone) | NADH + menadione + H+ → NAD+ + menadiol | cytosol | - | (bin_013_contig8_17340_18020_+) or (bin_013_contig8_18136_19935_+) or (bin_013_contig29_8310_9614_+) or (bin_013_contig8_21910_22260_+) or (bin_013_contig8_22266_23597_+) or (bin_013_contig8_19935_20453_+) or (bin_013_contig8_16884_17324_+) | -
3.4.21.92-RXN | H2O + a protein → 2 a peptide + 2 H+ | cytosol | - | bin_013_contig25_34846_36255_+ | -
oligonucleotidase | a double-stranded oligonucleotide + H2O → a nucleoside 5'-monophosphate | cytosol | - | bin_013_contig26_51493_52041_- | -
Phenylpyruvate keto-enol-isomerase | 3-phenyl-2-oxopropanoate ⇌ enol-phenylpyruvate | cytosol | - | - | -
RXN-22388 | dihydrogen phosphate ⇌ phosphate + H+ | cytosol | - | - | -
8-oxo-dGDP phosphatase | 8-oxo-dGTP + 2 H2O → 8-oxo-dGMP + 2 phosphate + 2 H+ | cytosol | - | bin_013_contig13_12420_12815_- | -
RXN-22285 | hydrogen selenide ⇌ selenide + 2 H+ | cytosol | - | - | -
RXN-18031 | carbonic acid ⇌ hydrogencarbonate + H+ | cytosol | - | - | -
Carbonic acid hydro-lyase | hydrogencarbonate + H+ ⇌ CO2 + H2O | cytosol | - | (bin_013_contig36_111730_112410_+) or (bin_013_contig36_95151_95786_-) | -
rxn07456 | 2 ATP + hydrogencarbonate + ammonia → 2 ADP + phosphate + carbamoyl phosphate + H+ | cytosol | - | - | -
RXN-17753 | carbamoyl phosphate → cyanate + phosphate + H+ | cytosol | - | - | -
ATP:carbamate phosphotransferase | ammonium + hydrogencarbonate + ATP ⇌ carbamoyl phosphate + ADP + H2O + H+ | cytosol | - | bin_013_contig38_14835_15749_- | -
RXN-16909 | hydrogencarbonate + ATP → carboxyphosphate + ADP | cytosol | - | - | -
RXN-22736 | carboxyphosphate + ammonia → carbamate + phosphate + H+ | cytosol | - | - | -
RXN-19659 | carbamate + H2O + H+ ⇌ ammonium + hydrogencarbonate | cytosol | - | - | -
RXN-18032 | hydrogencarbonate ⇌ carbonate + H+ | cytosol | - | - | -
2,5-diamino-6-(5-phosphoribitylamino)pyrimidin-4(3H)-one deaminase | H+ + 2,5-diamino-6-(5-phospho-D-ribitylamino)pyrimidin-4(3H)-one + H2O ⇌ 5-amino-6-(5-phospho-D-ribitylamino)uracil + ammonium | cytosol | - | (bin_013_contig5_52862_53203_+) or (bin_013_contig5_52101_52862_+) | -
68000-M signalpeptide hydrolase | H2O + an oligopeptide → 2 a peptide | cytosol | - | bin_013_contig18_50314_52356_+ | -
RXN-11811 | ammonia + H+ ⇌ ammonium | cytosol | - | - | -
rxn11596 | 4-imidazolone-5-propanoate + H2O → formyl-L-isoglutamine | cytosol | - | - | -
RXN-7592 | formyl-L-isoglutamine + H2O → L-isoglutamine + formate | cytosol | - | - | -
RXN-14812 | keto-D-fructose 6-phosphate ⇌ β-D-fructofuranose 6-phosphate | cytosol | - | - | -
ATP:D-fructose 6-phosphotransferase | β-D-fructofuranose + ATP ⇌ H+ + β-D-fructofuranose 6-phosphate + ADP | cytosol | - | bin_013_contig70_25633_26694_+ | -
IPP transferase | prenyl diphosphate + an adenosine37 in tRNA → N6-(3-methylbut-2-en-1-yl)-adenosine37 in tRNA + diphosphate | cytosol | - | bin_013_contig26_42316_43266_- | -
RXN-16395 | a long-chain fatty acyl-CoA + H2O → a long-chain fatty acid + coenzyme A + H+ | cytosol | - | - | -
RXN-14517 | S-adenosyl-L-methionine + guanine37 in tRNAPhe → an N1-methylguanine37 in tRNAPhe + S-adenosyl-L-homocysteine + H+ | cytosol | - | bin_013_contig5_4584_5348_+ | -
MJ0883 (gene name) | S-adenosyl-L-methionine + a guanine37 in tRNA → an N1-methylguanine37 in tRNA + S-adenosyl-L-homocysteine + H+ | cytosol | - | bin_013_contig5_4584_5348_+ | -
RXN-18157 | isocyanurate ⇌ cyanuric acid | cytosol | - | - | -
Pyrophosphate phosphohydrolase | H2O + diphosphate → H+ + 2 phosphate | cytosol | - | bin_013_contig26_18898_19428_+ | -
pyridoxal phosphatase | pyridoxal 5'-phosphate + H2O → pyridoxal + phosphate | cytosol | - | (bin_013_contig62_17449_18342_-) or (bin_013_contig19_21985_22506_-) or (bin_013_contig19_21707_21988_-) | -
RXN-21238 | NAD+ [extracellular] + H+ [extracellular] + 2 e- [cytosol] → NADH [extracellular] | several | - | - | -
pyridoxal phosphatase | pyridoxamine 5'-phosphate + H2O → pyridoxamine + phosphate | cytosol | - | (bin_013_contig62_17449_18342_-) or (bin_013_contig19_21985_22506_-) or (bin_013_contig19_21707_21988_-) | -
pyridoxal phosphatase | pyridoxine 5'-phosphate + H2O → pyridoxine + phosphate | cytosol | - | (bin_013_contig62_17449_18342_-) or (bin_013_contig19_21985_22506_-) or (bin_013_contig19_21707_21988_-) | -
ABC-type peptide transporter | an antigen peptide [cytosol] + H2O [cytosol] + ATP [cytosol] → an antigen peptide [extracellular] + phosphate [cytosol] + ADP [cytosol] + H+ [cytosol] | several | - | bin_013_contig13_12965_15670_- | -
RXN-22605 | (S)-lactate + H+ → (S)-lactic acid | cytosol | - | - | -
aconitate hydratase, putative / citrate hydro-lyase/aconitase, putative | citrate ⇌ D-threo-isocitrate | cytosol | - | bin_013_contig25_6519_9218_+ | -
isocitrate dehydrogenase (NADP+) | D-threo-isocitrate + NADP+ ⇌ oxalosuccinate + NADPH + H+ | cytosol | - | - | -
N-ethylmaleimide reductase | N-ethylmaleimide + NADPH + H+ → N-ethylsuccinimide + NADP+ | cytosol | - | bin_013_contig54_8866_9984_+ | -
(2S,3R)-3-Hydroxybutane-1,2,3-tricarboxylate hydro-lyase | (2R,3S)-2-methylisocitrate ⇌ cis-2-methylaconitate + H2O | cytosol | - | bin_013_contig25_6519_9218_+ | -
RXN-17900 | phosphoribulosylformimino-AICAR-phosphate + ammonia → D-erythro-1-(imidazol-4-yl)-glycerol 3-phosphate + 5-amino-1-(5-phospho-D-ribosyl)imidazole-4-carboxamide + H2O | cytosol | - | - | -
RXN-15140 | 2'-deoxyadenosine + 2 hydroxyl radical → 2-oxo-2'-deoxyadenosine + H2O | cytosol | - | - | -
RXN-19022 | γ-L-glutamyl 5-phosphate → 5-oxo-L-proline + phosphate + H+ | cytosol | - | - | -
16S PsiI516 synthase | a uridine516 in 16S rRNA ⇌ a 16S rRNA pseudouridine516 | cytosol | - | (bin_013_contig67_16745_17464_+) or (bin_013_contig19_15654_16550_+) | -
X-Pro dipeptidase | a dipeptide with a C-terminal L-proline + H2O → a proteinogenic amino acid + L-proline | cytosol | - | bin_013_contig19_2098_3462_- | -
Hje endonuclease | DNA combined with exogenous DNA to form a recombinational junction + H2O → resolution of recombinational junction formation of two intact strands | cytosol | - | (bin_013_contig48_4667_5014_-) or (bin_013_contig58_69332_69853_-) or (bin_013_contig51_17743_18138_+) or (bin_013_contig65_18_404_-) | -
23S rRNA pseudouridine2604 synthase | a uridine2604 in 23S rRNA → a pseudouridine2604 in 23S rRNA | cytosol | - | bin_013_contig19_15654_16550_+ | -
RXN-18392 | 2-dehydro-3-deoxy-D-octonate ⇌ 3-deoxy-α-D-manno-2-octulosonate | cytosol | - | - | -
purine nucleosidase | H2O + a purine ribonucleoside → D-ribofuranose + a purine base | cytosol | - | (bin_013_contig25_32404_33105_-) or (bin_013_contig22_46137_47123_+) | -
purine nucleosidase | xanthosine + H2O → D-ribofuranose + xanthine | cytosol | - | (bin_013_contig25_32404_33105_-) or (bin_013_contig22_46137_47123_+) | -
RXN0-6370 | nitrate [extracellular] + 2 e- [cytosol] + 2 H+ [extracellular] → nitrite [extracellular] + H2O [extracellular] | several | - | - | -
L-Lysine 2,3-aminomutase | L-lysine → L-β-lysine | cytosol | - | (bin_013_contig26_59661_60677_+) or (bin_013_contig28_2009_3025_+) | -
L-lactate dehydrogenase | 3-(imidazol-5-yl)lactate + NAD+ ⇌ 3-(imidazol-5-yl)pyruvate + NADH + H+ | cytosol | - | bin_013_contig5_10393_11544_+ | -
2',3'-cyclic-nucleotide 3'-phosphodiesterase | adenosine 2',3'-cyclic monophosphate + H2O → H+ + adenosine 2'-monophosphate | cytosol | - | bin_013_contig25_23060_23479_- | -
2',3'-cyclic-nucleotide 3'-phosphodiesterase | a ribonucleoside 2',3'-cyclic phosphate + H2O → a ribonucleoside 2'-phosphate + H+ | cytosol | - | bin_013_contig25_23060_23479_- | -
5-Methylthio-5-deoxy-D-ribose-1-phosphate ketol-isomerase | S-methyl-5-thio-α-D-ribose 1-phosphate ⇌ S-methyl-5-thio-D-ribulose 1-phosphate | cytosol | - | bin_013_contig69_39574_40644_- | -
S-Methyl-5-thio-D-ribulose-1-phosphate hydro-lyase | S-methyl-5-thio-D-ribulose 1-phosphate → 5-(methylsulfanyl)-2,3-dioxopentyl 1-phosphate + H2O | cytosol | - | bin_013_contig18_81999_82610_- | -
5-(Methylthio)-2,3-dioxopentyl-phosphate phosphohydrolase | 5-(methylsulfanyl)-2,3-dioxopentyl 1-phosphate + H2O → H+ + 1,2-dihydroxy-5-(methylsulfanyl)pent-1-en-3-one + phosphate | cytosol | - | bin_013_contig69_38365_39048_+ | -
2,3-diketo-5-methylthiopentyl-1-phosphate enolase | 5-(methylsulfanyl)-2,3-dioxopentyl 1-phosphate ⇌ H+ + 2-hydroxy-5-(methylsulfanyl)-3-oxopent-1-enyl 1-phosphate | cytosol | - | - | -
2-hydroxy-3-keto-5-methylthiopentenyl-1-phosphate phophatase | 2-hydroxy-5-(methylsulfanyl)-3-oxopent-1-enyl 1-phosphate + H2O → 1,2-dihydroxy-5-(methylsulfanyl)pent-1-en-3-one + phosphate | cytosol | - | - | -
2',3'-cyclic-nucleotide 3'-phosphodiesterase | guanosine 2',3'-cyclic monophosphate + H2O → H+ + guanosine 2'-monophosphate | cytosol | - | bin_013_contig25_23060_23479_- | -
2',3'-cyclic-nucleotide 3'-phosphodiesterase | cytidine 2',3'-cyclic monophosphate + H2O → H+ + cytidine 2'-monophosphate | cytosol | - | bin_013_contig25_23060_23479_- | -
3 tRNase | a tRNA precursor + H2O → mature tRNA + a single-stranded oligoribonucleotide | cytosol | - | bin_013_contig18_48237_49145_+ | -
2',3'-cyclic-nucleotide 3'-phosphodiesterase | uridine 2'3'-cyclic monophosphate + H2O → H+ + uridine 2'-monophosphate | cytosol | - | bin_013_contig25_23060_23479_- | -
RXN0-5383 | lipid A-core oligosaccharide (E. coli K-12 core type) + di-trans,octa-cis-undecaprenyl diphosphate → lipid A-core 1-diphosphate + di-trans,octa-cis-undecaprenyl phosphate | cytosol | - | bin_013_contig67_22160_22855_- | -
L-allo-threonine dehydrogenase | L-allo-threonine + NADP+ → L-2-amino-3-oxobutanoate + NADPH + H+ | cytosol | - | - | -
L-2-amino-3-oxobutanoate decarboxylation (spontaneous) | L-2-amino-3-oxobutanoate + H+ → aminoacetone + CO2 | cytosol | - | - | -
RXN-16281 | α-D-Kdo-(2→4)-α-D-Kdo-(2→6)-lipid A (E. coli) + di-trans,octa-cis-undecaprenyl diphosphate → α-D-Kdo-(2→4)-α-D-Kdo-(2→6)-lipid A 1-diphosphate + di-trans,octa-cis-undecaprenyl phosphate | cytosol | - | bin_013_contig67_22160_22855_- | -
RXN-15733 | 6-[1-hydroxyethyl]-7-methyl-7,8-dihydropterin + ATP ⇌ [1-(2-amino-7-methyl-4-oxo-7,8-dihydro-3H-pteridin-6-yl)]ethyl diphosphate + AMP + H+ | cytosol | - | bin_013_contig25_18776_19255_- | -
alpha-keto acid-omega-amidase | a monoamide of a dicarboxylate + H2O → a dicarboxylate + ammonium | cytosol | - | bin_013_contig69_36240_37016_- | -
amino-acid racemase | L-leucine ⇌ D-leucine | cytosol | - | (bin_013_contig19_35197_36021_-) or (bin_013_contig18_2_601_+) | -
amino-acid racemase | L-glutamine ⇌ D-glutamine | cytosol | - | (bin_013_contig19_35197_36021_-) or (bin_013_contig18_2_601_+) | -
RXN-20069 | succinamate + H2O → succinate + ammonium | cytosol | - | bin_013_contig69_36240_37016_- | -
RXN-15635 | 5,10-methylene-tetrahydromethanopterin + 3-methyl-2-oxobutanoate + H2O ⇌ 2-dehydropantoate + tetrahydromethanopterin | cytosol | - | bin_013_contig25_17880_18641_- | -